Path2Models BMID000000141390: Purine metabolism
Organism: Shigella boydii serotype 4 (strain Sb227)
106 reactions and 137 genes.
The model assigns no subsystems; reactions are grouped by the KEGG pathway of their KEGG reaction, so a group may be only a fragment of its pathway. Arrows are two-way because the pipeline did not curate directions.

1. ATP:pyruvate 2-O-phosphotransferase (MNXR4545_i), EC 2.7.1.40
   pyruvate + ATP <=> H(+) + ADP + phosphoenolpyruvate  (intracellular)
   Genes: SBO_1162 or SBO_1454 or SBO_2542 or SBO_1427 or MetaCyc_GJFL_1159_MONOMER or MetaCyc_GJFL_1451_MONOMER

2. GTP:pyruvate 2-O-phosphotransferase (MNXR59149_i), EC 2.7.1.40
   H(+) + pyruvate + GTP <=> H(+) + GDP(2-) + phosphoenolpyruvate  (intracellular)
   Genes: SBO_1162 or SBO_1454 or SBO_2542

3. 2'-Deoxyguanosine 5'-diphosphate:oxidized-thioredoxin 2'-oxidoreductase (MNXR55888_i), EC 1.17.4.1
   thioredoxin + GDP(2-) <=> thioredoxin disulfide + H2O + dGDP  (intracellular)
   Genes: SBO_2059 or SBO_2060 or SBO_2841 or SBO_2842

4. ATP:dGMP phosphotransferase (MNXR55214_i), EC 2.7.4.12, 2.7.4.8
   dGDP + ADP <=> ATP + dGMP(2-)  (intracellular)
   Genes: SBO_3729

5. 2'-Deoxyguanosine 5'-monophosphate phosphohydrolase (MNXR3881_i), EC 3.1.3.2, 3.1.3.31, 3.1.3.5, 3.1.3.6, 3.6.1.11
   H2O + dGMP(2-) <=> 2'-deoxyguanosine + phosphate  (intracellular)
   Genes: SBO_0382 or SBO_2776 or SBO_4435

6. Deoxyguanosine:orthophosphate ribosyltransferase (MNXR4525_i), EC 2.4.2.1, 2.4.2.4
   guanine + 2-deoxy-alpha-D-ribose 1-phosphate(2-) <=> 2'-deoxyguanosine + phosphate  (intracellular)
   Genes: SBO_4446 or MetaCyc_GJFL_4443_MONOMER

7. dGTP triphosphohydrolase (MNXR3905_i), EC 3.1.5.1
   H2O + dGTP(3-) <=> H(+) + triphosphate(4-) + 2'-deoxyguanosine  (intracellular)
   Genes: SBO_0149 or MetaCyc_GJFL_148_MONOMER

8. ATP:deoxyguanosine 5'-phosphotransferase (MNXR1527_i), EC 2.7.1.113, 2.7.1.74
   H(+) + dGMP(2-) + ADP <=> ATP + 2'-deoxyguanosine  (intracellular)
   Genes: SBO_0382 or SBO_2776 or SBO_4435

9. 2'-Deoxyguanosine 5'-triphosphate diphosphohydrolase (MNXR3894_i), EC 3.5.4.25, 3.6.1.-, 3.6.1.19, 3.6.1.23, 3.6.1.55, 3.6.1.56
   H2O + dGTP(3-) <=> H(+) + diphosphate(3-) + dGMP(2-)  (intracellular)
   Genes: SBO_3036

10. 5-phosphoribosylamine:diphosphate phospho-alpha-D-ribosyltransferase (glutamate-amidating) (MNXR55597_i), EC 2.4.2.14
   H2O + L-glutamine zwitterion + 5-phosphoribosyl diphosphate <=> diphosphate(3-) + 5-phosphonato-D-ribosylaminium(1-) + L-glutamate  (intracellular)
   Genes: SBO_2349 or MetaCyc_GJFL_2346_MONOMER

11. Xanthosine-5'-phosphate:L-glutamine amido-ligase (AMP-forming) (MNXR32727_i), EC 6.3.4.1, 6.3.5.2
   H2O + 5'-xanthylate(2-) + ATP + L-glutamine zwitterion <=> 2 H(+) + diphosphate(3-) + GMP(3-) + AMP + L-glutamate  (intracellular)
   Genes: SBO_2531 or MetaCyc_GJFL_2528_MONOMER

12. 5'-Phosphoribosylformylglycinamide:L-glutamine amido-ligase (ADP-forming) (MNXR55855_i), EC 6.3.5.3
   H2O + ATP + L-glutamine zwitterion + N(2)-formyl-N(1)-(5-phospho-D-ribosyl)glycinamide(2-) <=> H(+) + 2-(Formamido)-N1-(5-prime-phosphoribosyl)acetamidine + ADP + L-glutamate + phosphate  (intracellular)
   Genes: SBO_2585 or MetaCyc_GJFL_2582_MONOMER

13. 2-(Formamido)-N1-(5-phosphoribosyl)acetamidine cyclo-ligase (ADP-forming) (MNXR55853_i), EC 6.3.3.1
   H(+) + ATP + 2-(Formamido)-N1-(5-prime-phosphoribosyl)acetamidine <=> H(+) + 5-amino-1-(5-phosphonato-D-ribosyl)imidazol-3-ium + ADP + phosphate  (intracellular)
   Genes: SBO_2520 or MetaCyc_GJFL_2517_MONOMER

14. 5-amino-1-(5-phospho-D-ribosyl)imidazole:carbon-dioxide ligase (ADP-forming) (MNXR590_i), EC 6.3.4.18
   2 H(+) + 5-carboxylatoamino-1-(5-O-phosphonato-D-ribosyl)imidazole(3-) + ADP + phosphate <=> ATP + 5-amino-1-(5-phosphonato-D-ribosyl)imidazol-3-ium + bicarbonate  (intracellular)
   Genes: SBO_0421 or MetaCyc_GJFL_420_MONOMER

15. 1-(5-phospho-D-ribosyl)-5-amino-4-imidazolecarboxylate carboxy-lyase (MNXR592_i), EC 4.1.1.21
   2 H(+) + 5-amino-1-(5-phosphonato-D-ribosyl)imidazole-4-carboxylate <=> CO(2) + 5-amino-1-(5-phosphonato-D-ribosyl)imidazol-3-ium  (intracellular)
   Genes: MetaCyc_GJFL_419_MONOMER or MetaCyc_GJFL_420_MONOMER

16. (S)-ureidoglycolate amidohydrolase (decarboxylating) (MNXR5248_i), EC 3.5.3.19
   2 H(+) + H2O + (-)-ureidoglycolate <=> CO(2) + 2 NH4(+) + glyoxylate  (intracellular)
   Genes: SBO_0409 or MetaCyc_GJFL_408_MONOMER

17. ATP:carbamate phosphotransferase (MNXR1064_i), EC 2.7.2.2
   2 H(+) + carbamoyl phosphate(2-) + ADP <=> CO(2) + NH4(+) + ATP  (intracellular)
   Genes: SBO_3110 or MetaCyc_GJFL_3107_MONOMER

18. Deoxyadenosine aminohydrolase (MNXR1403_i), EC 3.5.4.17, 3.5.4.4
   H(+) + H2O + 2'-deoxyadenosine <=> NH4(+) + 2'-deoxyinosine  (intracellular)
   Genes: SBO_1511 or MetaCyc_GJFL_1508_MONOMER

19. Deoxyinosine:orthophosphate ribosyltransferase (MNXR4527_i), EC 2.4.2.1, 2.4.2.4
   hypoxanthine + 2-deoxy-alpha-D-ribose 1-phosphate(2-) <=> phosphate + 2'-deoxyinosine  (intracellular)
   Genes: SBO_4446 or MetaCyc_GJFL_4443_MONOMER

20. Adenosine aminohydrolase (MNXR466_i), EC 3.5.4.4
   H(+) + H2O + adenosine <=> NH4(+) + inosine  (intracellular)
   Genes: SBO_1511 or MetaCyc_GJFL_1508_MONOMER

21. ATP:inosine 5'-phosphotransferase (MNXR3111_i), EC 2.7.1.73
   H(+) + IMP(2-) + ADP <=> ATP + inosine  (intracellular)
   Genes: SBO_0377 or MetaCyc_GJFL_376_MONOMER

22. Inosine 5'-monophosphate phosphohydrolase (MNXR3873_i), EC 3.1.3.1, 3.1.3.31, 3.1.3.5
   inosine + phosphate <=> IMP(2-) + H2O  (intracellular)
   Genes: SBO_0382 or SBO_2776 or SBO_4435 or MetaCyc_GJFL_381_MONOMER or MetaCyc_GJFL_4432_MONOMER

23. IMP:L-aspartate ligase (GDP-forming) (MNXR54990_i), EC 6.3.4.4
   H(+) + IMP(2-) + L-aspartate(1-) + GTP <=> 2 H(+) + GDP(2-) + N(6)-(1,2-dicarboxylatoethyl)-AMP(4-) + phosphate  (intracellular)
   Genes: SBO_4279 or MetaCyc_GJFL_4276_MONOMER

24. N6-(1,2-dicarboxyethyl)AMP AMP-lyase (fumarate-forming) (MNXR514_i), EC 4.3.2.2
   AMP + fumarate(2-) <=> N(6)-(1,2-dicarboxylatoethyl)-AMP(4-)  (intracellular)
   Genes: SBO_1908 or MetaCyc_GJFL_1905_MONOMER

25. ATP:GMP phosphotransferase (MNXR55568_i), EC 2.7.4.8
   H(+) + GMP(3-) + ATP <=> GDP(2-) + ADP  (intracellular)
   Genes: SBO_3729 or MetaCyc_GJFL_3726_MONOMER

26. guanosine-3',5'-bis(diphosphate) 3'-diphosphohydrolase (MNXR55843_i), EC 3.1.7.2
   H(+) + guanosine 3',5'-bis(diphosphate) + H2O <=> diphosphate(3-) + GDP(2-)  (intracellular)
   Genes: SBO_3727 or MetaCyc_GJFL_3724_MONOMER

27. polyribonucleotide:phosphate guanylyltransferase (MNXR59154_i), EC 2.7.7.8
   A 3'-phosphopolynucleotide + phosphate <=> GDP(2-) + A 3'-phosphopolynucleotide  (intracellular)
   Genes: SBO_3218

28. polyribonucleotide:phosphate adenylyltransferase (MNXR59152_i), EC 2.7.7.8
   A 3'-phosphopolynucleotide + phosphate <=> A 3'-phosphopolynucleotide + ADP  (intracellular)
   Genes: SBO_3218

29. ATP:polynucleotide adenylyltransferase (MNXR59150_i), EC 2.7.7.19, 2.7.7.48, 2.7.7.6
   ATP + A 3'-phosphopolynucleotide <=> diphosphate(3-) + A 3'-phosphopolynucleotide  (intracellular)
   Genes: SBO_3289 or SBO_3728 or SBO_4007 or SBO_4008

30. GTP:RNA guanylyltransferase (DNA-directed) (MNXR59156_i), EC 2.7.7.48, 2.7.7.6
   A 3'-phosphopolynucleotide + GTP <=> diphosphate(3-) + A 3'-phosphopolynucleotide  (intracellular)
   Genes: SBO_3289 or SBO_3728 or SBO_4007 or SBO_4008

31. ATP diphosphate-lyase (cyclizing; 3',5'-cyclic-AMP-forming) (MNXR485_i), EC 4.6.1.1
   ATP <=> diphosphate(3-) + 3',5'-cyclic AMP(1-)  (intracellular)
   Genes: SBO_3817 or MetaCyc_GJFL_3814_MONOMER

32. adenosine 3',5'-phosphate 5'-nucleotidohydrolase (MNXR4127_i), EC 3.1.4.17, 3.1.4.53
   H2O + 3',5'-cyclic AMP(1-) <=> H(+) + AMP  (intracellular)
   Genes: MetaCyc_GJFL_1565_MONOMER or MetaCyc_GJFL_2887_MONOMER

33. Deoxyadenosine 5'-triphosphate:DNA deoxynucleotidyltransferase (DNA-directed) (MNXR14582_i), EC 2.7.7.7
   diphosphate(3-) + DNA <=> dATP + DNA  (intracellular)
   Genes: SBO_0172 or SBO_0204 or SBO_0370 or SBO_0504 or SBO_1146 or SBO_1964 or SBO_3676 or SBO_3876 or SBO_4181 or SBO_4433

34. 2'-Deoxyadenosine 5'-triphosphate:oxydized-thioredoxin 2'-oxidoreductase (MNXR4645_i), EC 1.17.4.2
   thioredoxin + ATP <=> thioredoxin disulfide + H2O + dATP  (intracellular)
   Genes: SBO_4208

35. ATP:dADP phosphotransferase (MNXR55765_i), EC 2.7.4.6
   ATP + dADP <=> dATP + ADP  (intracellular)
   Genes: SBO_2542 or SBO_1162 or SBO_1454 or MetaCyc_GJFL_2539_MONOMER

36. dATP:pyruvate 2-O-phosphotransferase (MNXR59224_i), EC 2.7.1.40
   pyruvate + dATP <=> H(+) + dADP + phosphoenolpyruvate  (intracellular)
   Genes: SBO_1162 or SBO_1454 or SBO_2542

37. 2'-Deoxyadenosine 5'-diphosphate:oxidized-thioredoxin 2'-oxidoreductase (MNXR55886_i), EC 1.17.4.1
   thioredoxin + ADP <=> thioredoxin disulfide + H2O + dADP  (intracellular)
   Genes: SBO_2059 or SBO_2060 or SBO_2841 or SBO_2842 or MetaCyc_GJFL_2056_MONOMER or MetaCyc_GJFL_2057_MONOMER or MetaCyc_GJFL_2838_MONOMER or MetaCyc_GJFL_2839_MONOMER

38. ATP:dAMP phosphotransferase (MNXR55198_i), EC 2.7.4.11, 2.7.4.3
   dADP + ADP <=> ATP + dAMP  (intracellular)
   Genes: SBO_0374

39. 2'-Deoxyadenosine 5'-monophosphate phosphohydrolase (MNXR3879_i), EC 3.1.3.5
   H2O + dAMP <=> 2'-deoxyadenosine + phosphate  (intracellular)
   Genes: SBO_0382 or SBO_2776 or SBO_4435

40. Deoxyadenosine:orthophosphate ribosyltransferase (MNXR4523_i), EC 2.4.2.1, 2.4.2.4
   adenine + 2-deoxy-alpha-D-ribose 1-phosphate(2-) <=> 2'-deoxyadenosine + phosphate  (intracellular)
   Genes: SBO_4446

41. ATP:deoxyadenosine 5'-phosphotransferase (MNXR1405_i), EC 2.7.1.74, 2.7.1.76
   H(+) + dAMP + ADP <=> ATP + 2'-deoxyadenosine  (intracellular)
   Genes: SBO_0382 or SBO_2776 or SBO_4435

42. 2'-Deoxyguanosine 5'-triphosphate:oxydized-thioredoxin 2'-oxidoreductase (MNXR4647_i), EC 1.17.4.2
   thioredoxin + GTP <=> thioredoxin disulfide + H2O + dGTP(3-)  (intracellular)
   Genes: SBO_4208

43. ATP:dGDP phosphotransferase (MNXR55762_i), EC 2.7.4.6
   H(+) + ATP + dGDP <=> dGTP(3-) + ADP  (intracellular)
   Genes: SBO_2542 or SBO_1162 or SBO_1454 or MetaCyc_GJFL_2539_MONOMER

44. Deoxyguanosine 5'-triphosphate:DNA deoxynucleotidyltransferase (DNA-directed) (MNXR14583_i), EC 2.7.7.7
   diphosphate(3-) + DNA <=> dGTP(3-) + DNA  (intracellular)
   Genes: SBO_0172 or SBO_0204 or SBO_0370 or SBO_0504 or SBO_1146 or SBO_1964 or SBO_3676 or SBO_3876 or SBO_4181 or SBO_4433

45. dGTP:pyruvate 2-O-phosphotransferase (MNXR59293_i), EC 2.7.1.40
   pyruvate + dGTP(3-) <=> H(+) + dGDP + phosphoenolpyruvate  (intracellular)
   Genes: SBO_1162 or SBO_1454 or SBO_2542

46. AMP:diphosphate phospho-D-ribosyltransferase (MNXR54984_i), EC 2.4.2.7, 2.4.2.8
   adenine + 5-phosphoribosyl diphosphate <=> diphosphate(3-) + AMP  (intracellular)
   Genes: SBO_0369 or MetaCyc_GJFL_368_MONOMER

47. Xanthosine-5'-phosphate:ammonia ligase (AMP-forming) (MNXR2788_i), EC 6.3.4.1, 6.3.5.2
   2 H(+) + diphosphate(3-) + GMP(3-) + AMP <=> NH4(+) + 5'-xanthylate(2-) + ATP  (intracellular)
   Genes: SBO_2531 or MetaCyc_GJFL_2528_MONOMER

48. Adenine aminohydrolase (MNXR473_i), EC 3.5.4.2
   H(+) + adenine + H2O <=> NH4(+) + hypoxanthine  (intracellular)
   Genes: SBO_3704 or MetaCyc_GJFL_3701_MONOMER

49. IMP:diphosphate phospho-D-ribosyltransferase (MNXR55640_i), EC 2.4.2.8
   hypoxanthine + 5-phosphoribosyl diphosphate <=> diphosphate(3-) + IMP(2-)  (intracellular)
   Genes: SBO_0114 or MetaCyc_GJFL_113_MONOMER

50. inosine-5'-phosphate:NADP+ oxidoreductase (aminating) (MNXR2787_i), EC 1.6.6.8, 1.7.1.7
   2 H(+) + GMP(3-) + NADPH <=> IMP(2-) + NH4(+) + NADP(+)  (intracellular)
   Genes: SBO_0092 or MetaCyc_GJFL_91_MONOMER

51. IMP:NAD+ oxidoreductase (MNXR3100_i), EC 1.1.1.205
   H(+) + NADH(2-) + 5'-xanthylate(2-) <=> IMP(2-) + H2O + NAD(+)  (intracellular)
   Genes: SBO_2532 or MetaCyc_GJFL_2529_MONOMER

52. Inosine 5'-triphosphate pyrophosphohydrolase (MNXR3904_i), EC 3.6.1.-, 3.6.1.19, 3.6.1.8
   H2O + ITP(3-) <=> H(+) + diphosphate(3-) + IMP(2-)  (intracellular)
   Genes: SBO_2662 or SBO_3036

53. IMP 1,2-hydrolase (decyclizing) (MNXR3099_i), EC 2.1.2.3, 3.5.4.10
   IMP(2-) + H2O <=> 5-formamido-1-(5-phospho-D-ribosyl)imidazole-4-carboxamide(2-)  (intracellular)
   Genes: SBO_4027 or MetaCyc_GJFL_4024_MONOMER

54. 10-Formyltetrahydrofolate:5'-phosphoribosyl-5-amino-4-imidazolecarboxamide formyltransferase (MNXR588_i), EC 2.1.2.3
   10-formyltetrahydrofolate(2-) + 5-amino-1-(5-phospho-D-ribosyl)imidazole-4-carboxamide(2-) <=> 5-formamido-1-(5-phospho-D-ribosyl)imidazole-4-carboxamide(2-) + (6S)-5,6,7,8-tetrahydrofolate  (intracellular)
   Genes: SBO_4027 or SBO_1157 or SBO_2521 or MetaCyc_GJFL_4024_MONOMER

55. 5-formaminoimidazole-4-carboxamide-1-beta-D-ribofuranosyl 5'-monophosphate synthetase (MNXR589_i), EC 6.3.4.-
   ATP + 5-amino-1-(5-phospho-D-ribosyl)imidazole-4-carboxamide(2-) + formate <=> 5-formamido-1-(5-phospho-D-ribosyl)imidazole-4-carboxamide(2-) + ADP + phosphate  (intracellular)
   Genes: SBO_4027

56. 10-Formyltetrahydrofolate:5'-phosphoribosylglycinamide formyltransferase (MNXR2551_i), EC 2.1.2.2
   H(+) + N(2)-formyl-N(1)-(5-phospho-D-ribosyl)glycinamide(2-) + (6S)-5,6,7,8-tetrahydrofolate <=> 10-formyltetrahydrofolate(2-) + N(1)-(5-phospho-D-ribosyl)glycinamide(1-)  (intracellular)
   Genes: SBO_1157 or SBO_2521 or SBO_4027 or MetaCyc_GJFL_2518_MONOMER

57. 5-Phospho-D-ribosylamine:glycine ligase (ADP-forming) (MNXR4421_i), EC 6.3.4.13
   H(+) + N(1)-(5-phospho-D-ribosyl)glycinamide(1-) + ADP + phosphate <=> glycine + ATP + 5-phosphonato-D-ribosylaminium(1-)  (intracellular)
   Genes: SBO_4026 or MetaCyc_GJFL_4023_MONOMER

58. 5'-Inosinate phosphoribohydrolase (MNXR56494_i), EC 3.2.2.12
   hypoxanthine + D-ribose 5-phosphate <=> IMP(2-) + H2O  (intracellular)
   Genes: SBO_0114

59. XMP:pyrophosphate phosphoribosyltransferase (MNXR56050_i), EC 2.4.2.22, 2.4.2.8
   9H-xanthine + 5-phosphoribosyl diphosphate <=> diphosphate(3-) + 5'-xanthylate(2-)  (intracellular)
   Genes: SBO_0114 or SBO_0244 or MetaCyc_GJFL_243_MONOMER

60. GMP:diphosphate 5-phospho-alpha-D-ribosyltransferase (MNXR55611_i), EC 2.4.2.22, 2.4.2.7, 2.4.2.8
   guanine + 5-phosphoribosyl diphosphate <=> diphosphate(3-) + GMP(3-)  (intracellular)
   Genes: SBO_0114 or SBO_0244 or SBO_0369 or MetaCyc_GJFL_113_MONOMER

61. Guanosine 5'-monophosphate phosphohydrolase (MNXR3882_i), EC 3.1.3.1, 3.1.3.2, 3.1.3.25, 3.1.3.31, 3.1.3.5, 3.1.3.6, 3.6.1.11
   guanosine + phosphate <=> GMP(3-) + H2O  (intracellular)
   Genes: SBO_0382 or SBO_2776 or SBO_4435 or MetaCyc_GJFL_381_MONOMER or MetaCyc_GJFL_4432_MONOMER

62. ATP:guanosine 5'-phosphotransferase (MNXR2817_i), EC 2.7.1.73
   H(+) + GMP(3-) + ADP <=> ATP + guanosine  (intracellular)
   Genes: SBO_0377 or MetaCyc_GJFL_376_MONOMER

63. guanosine:phosphate alpha-D-ribosyltransferase (MNXR4524_i), EC 2.4.2.1, 2.4.2.15
   guanine + alpha-D-ribose 1-phosphate(2-) <=> guanosine + phosphate  (intracellular)
   Genes: SBO_4446 or MetaCyc_GJFL_4443_MONOMER

64. Guanosine ribohydrolase (MNXR56161_i), EC 3.2.2.1, 3.2.2.2, 3.2.2.8
   H2O + guanosine <=> guanine + beta-D-ribose  (intracellular)
   Genes: SBO_2165

65. Inosine ribohydrolase (MNXR56144_i), EC 3.2.2.1, 3.2.2.2, 3.2.2.8
   H2O + inosine <=> hypoxanthine + beta-D-ribose  (intracellular)
   Genes: SBO_2165

66. Adenosine ribohydrolase (MNXR56080_i), EC 3.2.2.1, 3.2.2.7, 3.2.2.8
   H2O + adenosine <=> adenine + beta-D-ribose  (intracellular)
   Genes: SBO_2165 or SBO_4446

67. Adenosine:phosphate alpha-D-ribosyltransferase (MNXR4522_i), EC 2.4.2.1, 2.4.2.28
   adenosine + phosphate <=> adenine + alpha-D-ribose 1-phosphate(2-)  (intracellular)
   Genes: SBO_4446 or SBO_2165 or MetaCyc_GJFL_4443_MONOMER

68. D-Ribose 1,5-phosphomutase (MNXR55844_i), EC 5.4.2.2, 5.4.2.7
   alpha-D-ribose 1-phosphate(2-) <=> D-ribose 5-phosphate  (intracellular)
   Genes: SBO_4445 or SBO_0550 or MetaCyc_GJFL_4442_MONOMER

69. ATP:D-ribose-5-phosphate diphosphotransferase (MNXR55861_i), EC 2.7.6.1
   H(+) + AMP + 5-phosphoribosyl diphosphate <=> ATP + D-ribose 5-phosphate  (intracellular)
   Genes: SBO_1860 or MetaCyc_GJFL_1857_MONOMER

70. ADP-ribose ribophosphohydrolase (MNXR54983_i), EC 3.6.1.-, 3.6.1.13, 3.6.1.21, 3.6.1.53
   H2O + ADP-D-ribose <=> 2 H(+) + AMP + D-ribose 5-phosphate  (intracellular)
   Genes: SBO_2892 or SBO_3384 or MetaCyc_GJFL_3381_MONOMER or MetaCyc_GJFL_2889_MONOMER

71. Xanthosine:orthophosphate ribosyltransferase (MNXR4528_i), EC 2.4.2.-, 2.4.2.1
   9H-xanthine + alpha-D-ribose 1-phosphate(2-) <=> xanthosine + phosphate  (intracellular)
   Genes: SBO_4446 or MetaCyc_GJFL_4443_MONOMER

72. Xanthosine 5'-phosphate phosphohydrolase (MNXR3872_i), EC 3.1.3.5
   H2O + 5'-xanthylate(2-) <=> xanthosine + phosphate  (intracellular)
   Genes: SBO_0382 or SBO_2776 or SBO_4435 or MetaCyc_GJFL_381_MONOMER or MetaCyc_GJFL_4432_MONOMER

73. inosine:phosphate alpha-D-ribosyltransferase (MNXR4526_i), EC 2.4.2.1, 2.4.2.15, 2.4.2.44
   hypoxanthine + alpha-D-ribose 1-phosphate(2-) <=> inosine + phosphate  (intracellular)
   Genes: SBO_4446 or MetaCyc_GJFL_4443_MONOMER

74. hypoxanthine:NAD+ oxidoreductase (MNXR3054_i), EC 1.1.1.204, 1.17.1.4
   H2O + hypoxanthine + NAD(+) <=> H(+) + NADH(2-) + 9H-xanthine  (intracellular)
   Genes: SBO_3117 or SBO_3118 or SBO_3119 or MetaCyc_GJFL_3114_MONOMER or MetaCyc_GJFL_3116_MONOMER or MetaCyc_GJFL_3115_MONOMER

75. xanthine:NAD+ oxidoreductase (MNXR5348_i), EC 1.1.1.204, 1.17.1.4
   H(+) + NADH(2-) + 7,9-dihydro-1H-purine-2,6,8(3H)-trione <=> 9H-xanthine + H2O + NAD(+)  (intracellular)
   Genes: SBO_3117 or SBO_3118 or SBO_3119

76. Hypoxanthine:oxygen oxidoreductase (MNXR5351_i), EC 1.17.1.4, 1.17.3.2, 1.2.3.11
   H2O + hypoxanthine + dioxygen <=> 9H-xanthine + hydrogen peroxide  (intracellular)
   Genes: SBO_3117 or SBO_3118 or SBO_3119

77. Xanthine:oxygen oxidoreductase (MNXR5352_i), EC 1.17.3.2
   hydrogen peroxide + 7,9-dihydro-1H-purine-2,6,8(3H)-trione <=> 9H-xanthine + H2O + dioxygen  (intracellular)
   Genes: SBO_3117 or SBO_3118 or SBO_3119

78. Guanine aminohydrolase (MNXR2844_i), EC 3.5.4.3
   H(+) + H2O + guanine <=> NH4(+) + 9H-xanthine  (intracellular)

79. Ureidoglycine aminohydrolase (MNXR59879_i), EC 3.5.3.-, 3.5.3.9
   H2O + (S)-2-ureidoglycine <=> NH4(+) + (-)-ureidoglycolate  (intracellular)

80. (S)-Ureidoglycolate:NADP+ oxidoreductase (MNXR6856_i), EC 1.1.1.154
   H(+) + oxalurate + NADPH <=> (-)-ureidoglycolate + NADP(+)  (intracellular)

81. GTP diphosphohydrolase (diphosphate-forming) (MNXR3897_i), EC 3.5.4.25, 3.6.1.19, 3.6.1.55, 3.6.1.8, 3.6.1.9
   H2O + GTP <=> H(+) + diphosphate(3-) + GMP(3-)  (intracellular)
   Genes: SBO_2662 or SBO_3036

82. ATP:sulfate adenylyltransferase (MNXR4764_i), EC 2.7.7.4
   H(+) + ATP + sulfate <=> diphosphate(3-) + adenosine 5'-phosphosulfate  (intracellular)
   Genes: SBO_2768 or SBO_2769 or MetaCyc_GJFL_2765_MONOMER or MetaCyc_GJFL_2766_MONOMER

83. ATP:adenylylsulfate 3'-phosphotransferase (MNXR513_i), EC 2.7.1.25
   H(+) + 3'-phosphoadenosine-5'-phosphosulfate + ADP <=> adenosine 5'-phosphosulfate + ATP  (intracellular)
   Genes: SBO_2770 or SBO_4229 or MetaCyc_GJFL_2767_MONOMER

84. XTP pyrophosphohydrolase (MNXR3896_i), EC 3.6.1.-, 3.6.1.19
   H(+) + diphosphate(3-) + 5'-xanthylate(2-) <=> XTP(3-) + H2O  (intracellular)
   Genes: SBO_3036

85. ATP diphosphohydrolase (diphosphate-forming) (MNXR3901_i), EC 3.6.1.8, 6.5.1.1, 6.5.1.3
   H2O + ATP <=> H(+) + diphosphate(3-) + AMP  (intracellular)
   Genes: SBO_2662

86. 2'-Deoxyinosine-5'-triphosphate pyrophosphohydrolase (MNXR55792_i), EC 3.6.1.-, 3.6.1.19
   dITP + H2O <=> H(+) + diphosphate(3-) + dIMP  (intracellular)
   Genes: SBO_3036

87. GTP diphosphate-lyase (cyclizing; 3',5'-cyclic-GMP-forming) (MNXR2843_i), EC 4.6.1.1, 4.6.1.2
   diphosphate(3-) + 3',5'-cyclic GMP(1-) <=> GTP  (intracellular)
   Genes: SBO_3817

88. 1-(5'-Phosphoribosyl)-5-amino-4-imidazolecarboxamide:pyrophosphate phosphoribosyltransferase (MNXR54985_i), EC 2.4.2.7
   5-phosphoribosyl diphosphate + 5-amino-4-imidazolecarboxyamide <=> diphosphate(3-) + 5-amino-1-(5-phospho-D-ribosyl)imidazole-4-carboxamide(2-)  (intracellular)
   Genes: SBO_0369

89. 1-(5'-Phosphoribosyl)-5-amino-4-(N-succinocarboxamide)-imidazole AMP-lyase (MNXR515_i), EC 4.3.2.2
   (2S)-2-[5-amino-1-(5-O-phosphonato-beta-D-ribosyl)imidazole-4-carboxamido]succinate <=> 5-amino-1-(5-phospho-D-ribosyl)imidazole-4-carboxamide(2-) + fumarate(2-)  (intracellular)
   Genes: SBO_1908 or MetaCyc_GJFL_1905_MONOMER

90. ATP:GDP phosphotransferase (MNXR55757_i), EC 2.7.4.6, 2.7.4.8
   H(+) + GTP + ADP <=> ATP + GDP(2-)  (intracellular)
   Genes: SBO_2542 or SBO_1162 or SBO_1454

91. GTP phosphohydrolase (MNXR55786_i), EC 3.6.1.15, 3.6.1.3, 3.6.1.5, 3.6.5.-, 3.6.5.1, 3.6.5.2, 3.6.5.3, 3.6.5.4, 3.6.5.5, 3.6.5.6, 3.6.5.n1
   H(+) + H2O + GTP <=> H(+) + GDP(2-) + phosphate  (intracellular)
   Genes: MetaCyc_GJFL_3317_MONOMER or MetaCyc_GJFL_3997_MONOMER or MetaCyc_GJFL_3196_MONOMER or MetaCyc_GJFL_4280_MONOMER

92. 1-(5-Phosphoribosyl)-5-amino-4-carboxyimidazole:L-aspartate ligase (ADP-forming) (MNXR4425_i), EC 6.3.2.6
   H(+) + (2S)-2-[5-amino-1-(5-O-phosphonato-beta-D-ribosyl)imidazole-4-carboxamido]succinate + ADP + phosphate <=> ATP + L-aspartate(1-) + 5-amino-1-(5-phosphonato-D-ribosyl)imidazole-4-carboxylate  (intracellular)
   Genes: SBO_2493 or MetaCyc_GJFL_2490_MONOMER

93. 5-carboxyamino-1-(5-phospho-D-ribosyl)imidazole carboxymutase (MNXR591_i), EC 5.4.99.18
   5-amino-1-(5-phosphonato-D-ribosyl)imidazole-4-carboxylate <=> 5-carboxylatoamino-1-(5-O-phosphonato-D-ribosyl)imidazole(3-)  (intracellular)
   Genes: SBO_0420 or MetaCyc_GJFL_419_MONOMER

94. ATP:ADP phosphatransferase (MNXR883_i), EC 2.4.2.12, 2.7.4.6, 3.6.4.10
   ATP + ADP <=> ATP + ADP  (intracellular)
   Genes: SBO_2542 or SBO_1162 or SBO_1454

95. ATP:AMP phosphotransferase (MNXR479_i), EC 2.7.4.3
   AMP + ATP <=> 2 ADP  (intracellular)
   Genes: SBO_0374 or MetaCyc_GJFL_373_MONOMER

96. ATP:IDP phosphotransferase (MNXR55766_i), EC 2.7.4.6
   H(+) + ATP + IDP <=> ITP(3-) + ADP  (intracellular)
   Genes: SBO_2542

97. guanosine 3'-diphosphate 5'-triphosphate 5'-phosphohydrolase (MNXR55609_i), EC 3.6.1.11, 3.6.1.40
   2 H(+) + guanosine 3',5'-bis(diphosphate) + phosphate <=> H(+) + guanosine 3'-diphosphate 5'-triphosphate + H2O  (intracellular)
   Genes: SBO_2523 or SBO_3789 or MetaCyc_GJFL_3786_MONOMER

98. ATP:GTP 3'-diphosphotransferase (MNXR55610_i), EC 2.7.6.5
   H(+) + AMP + guanosine 3'-diphosphate 5'-triphosphate <=> ATP + GTP  (intracellular)
   Genes: SBO_2665 or MetaCyc_GJFL_3724_MONOMER or MetaCyc_GJFL_2662_MONOMER

99. P1,P4-bis(5'-adenosyl)-tetraphosphate nucleotidebisphosphohydrolase (MNXR734_i), EC 3.6.1.41
   2 H(+) + 2 ADP <=> P(1),P(4)-bis(5'-adenosyl) tetraphosphate(4-) + H2O  (intracellular)
   Genes: SBO_0038 or MetaCyc_GJFL_38_MONOMER

100. 2',3'-Cyclic GMP 3'-nucleotidohydrolase (MNXR37_i), EC 3.1.4.16
   H2O + 2',3'-cyclic GMP <=> H(+) + 3'-GMP  (intracellular)
   Genes: SBO_4230

101. 2',3'-Cyclic AMP 3'-nucleotidohydrolase (MNXR36_i), EC 3.1.4.16
   H2O + 2',3'-cyclic AMP <=> H(+) + 3'-AMP  (intracellular)
   Genes: SBO_4230

102. ATP phosphohydrolase (MNXR892_i), EC 3.6.3.6
   H2O + ATP <=> H(+) + ADP + phosphate  (intracellular)
   Genes: SBO_2662 or MetaCyc_GJFL_894_MONOMER or MetaCyc_GJFL_2266_MONOMER or MetaCyc_GJFL_925_MONOMER or MetaCyc_GJFL_3738_MONOMER or MetaCyc_GJFL_4285_MONOMER

103. ATP:dIDP phosphotransferase (MNXR55758_i), EC 2.7.4.6
   dIDP + ATP <=> dITP + ADP  (intracellular)
   Genes: SBO_2542

104. ATP:adenosine 5'-phosphotransferase (MNXR486_i), EC 2.7.1.20, 2.7.1.74
   H(+) + AMP + ADP <=> adenosine + ATP  (intracellular)
   Genes: SBO_0382 or SBO_2776 or SBO_4435

105. Adenosine 5'-monophosphate phosphohydrolase (MNXR3880_i), EC 3.1.3.1, 3.1.3.2, 3.1.3.31, 3.1.3.5, 3.1.3.6, 3.6.1.11, 3.6.1.5, 3.6.1.9
   adenosine + phosphate <=> AMP + H2O  (intracellular)
   Genes: SBO_0382 or SBO_2776 or SBO_4435 or MetaCyc_GJFL_381_MONOMER or MetaCyc_GJFL_4432_MONOMER

106. Carbamoyl-phosphate:oxamate carbamoyltransferase (MNXR4001_i), EC 2.1.3.5
   oxalurate + phosphate <=> carbamoyl phosphate(2-) + oxamate  (intracellular)